AGORA2 Streptococcus mutans M230: Reactions with no subsystem
Organism: Streptococcus mutans M230
12 reactions and 13 genes.

- ADP [cytosol] + 4 proton [extracellular space] + hydrogenphosphate [cytosol] => ATP [cytosol] + Water [cytosol] + 3 proton [cytosol]. ATP synthase (four protons for one ATP) (EC 3.6.3.14), encoded by (SMU108_RS07165 or I6L88_RS02085 [WP_002262939.1]) and SMU108_RS07185 and unknown gene and SMU108_RS07180 and unknown genes and SMU108_RS07170 and unknown gene and SMU108_RS07175.
- 2 proton [cytosol] + 0.5 O2 [cytosol] + Ubiquinol-8 [cytosol] => Water [cytosol] + 2 proton [extracellular space] + Ubiquinone-8 [cytosol]. cytochrome oxidase bd (ubiquinol-8: 2 protons) (EC 1.10.3.14), encoded by SMU108_RS07915 and unknown genes and SMU108_RS07910 and unknown genes.
- 2 Fe2+ + proton + Nicotinamide adenine dinucleotide <=> 2 Fe3+ + Nicotinamide adenine dinucleotide - reduced in the cytosol. Fe2 NAD oxidoreductase, encoded by SMU108_RS03165.
- 0.0079397 10-Formyltetrahydrofolate + 0.0079397 2-Demethylmenaquinone 8 + 0.0079397 5-Methyltetrahydrofolate + 0.0079397 acyl carrier protein + 0.0018061 Peptidoglycan polymer (n subunits) + 0.0079397 Adenosylcobalamin + 0.0018061 Anteisoheptadecanoyllipoteichoic acid (n=24), linked, unsubstituted + 0.0018061 Anteisoheptadecanoyllipoteichoic acid (n=24), linked, N-acetyl-D-glucosamine + 0.0018061 Anteisoheptadecanoyllipoteichoic acid (n=24), linked, D-alanine substituted + 0.0018061 Anteisoheptadecanoyllipoteichoic acid (n=24), linked, glucose substituted + 0.26756 L-alanine + 0.0079397 S-Adenosyl-L-methionine + 0.1934 L-arginine + 0.14833 L-asparagine + 0.14833 L-aspartate + 41.2914 ATP + 0.0079397 calcium(2+) + 0.0079397 Chloride + 0.0085871 cardiolipin (tetraoctadecanoyl, n-C18:0) + 0.0085871 cardiolipin (14-methyl-hexadecanoyl, anteiso-C17) + 0.0085871 cardiolipin (15-methyl-hexadecanoyl, iso-C17) + 0.0079397 Coenzyme A + 0.0079397 Co2+ + 0.026124 CTP + 0.0079397 Cu2+ + 0.056954 L-cysteine + 0.016959 dATP + 0.0099176 dCTP + 0.0099176 dGTP + DNA replication + 0.016959 dTTP + 0.0079397 Flavin adenine dinucleotide oxidized + 0.0079397 Fe2+ + 0.0079397 Fe3+ + 0.261 L-glutamine + 0.261 L-glutamate + 0.40933 Glycine + 0.0018061 glycerol teichoic acid (n=45), linked, unsubstituted + 0.0018061 glycerol teichoic acid (n=45), linked, D-ala substituted + 0.0018061 glycerol teichoic acid (n=45), linked, glucose substituted + 0.0079397 Reduced glutathione + 0.042403 GTP + 41.257 proton + 0.081948 L-histidine + 0.0018061 Isoheptadecanoyllipoteichoic acid (n=24), linked, unsubstituted + 0.0018061 Isoheptadecanoyllipoteichoic acid (n=24), linked, N-acetyl-D-glucosamine + 0.0018061 Isoheptadecanoyllipoteichoic acid (n=24), linked, D-alanine substituted + 0.0018061 Isoheptadecanoyllipoteichoic acid (n=24), linked, glucose substituted + 0.27043 L-isoleucine + 0.0079397 potassium + 0.34746 L-leucine + 0.3237 L-lysine + 0.1135 L-methionine + 0.0079397 magnesium + 0.0079397 Mn2+ + 0.0079397 Menaquinone 8 + 0.0079397 Nicotinamide adenine dinucleotide + 0.0079397 Nicotinamide adenine dinucleotide phosphate + 0.0085871 phosphatidylethanolamine (dioctadecanoyl, n-C18:0) + 0.0085871 Phosphatidylethanolamine (14-methyl-hexadecanoyl, anteiso-C17) + 0.0085871 Phosphatidylethanolamine (15-methyl-hexadecanoyl, iso-C17) + 0.0085871 Phosphatidylglycerol (dioctadecanoyl, n-C18:0) + 0.0085871 Phosphatidylglycerol (14-methyl-hexadecanoyl, anteiso-C17) + 0.0085871 Phosphatidylglycerol (15-methyl-hexadecanoyl, iso-C17) + 0.17619 L-phenylalanine + 0.0079397 Protoheme + 0.16103 L-proline + Protein biosynthesis + 0.0079397 Putrescine + 0.0079397 Pyridoxal 5-phosphate + 0.0079397 Ubiquinone-8 + 0.0079397 Riboflavin + RNA transcription + 0.21675 L-serine + 0.0079397 Siroheme + 0.0079397 sulfate + 0.0079397 Spermidine + 0.0018061 Stearoyllipoteichoic acid (n=24), linked, unsubstituted + 0.0018061 Stearoyllipoteichoic acid (n=24), linked, N-acetyl-D-glucosamine + 0.0018061 Stearoyllipoteichoic acid (n=24), linked, D-alanine substituted + 0.0018061 Stearoyllipoteichoic acid (n=24), linked, glucose substituted + 0.0018061 minor teichoic acid (acetylgalactosamine glucose phosphate, n=30) + 0.0079397 5,6,7,8-Tetrahydrofolate + 0.0079397 Thiamine diphosphate + 0.18684 L-threonine + 0.054496 L-tryptophan + 0.11104 L-tyrosine + 0.0018061 Undecaprenyl diphosphate + 0.028225 UTP + 0.30772 L-valine + 0.0079397 Zinc => 0.0072242 Peptidoglycan polymer (n-1 subunits) + 41.257 ADP + 0.0079397 apoprotein + Produced biomass + 0.0079397 Cobinamide + 0.0079397 5,6-Dimethylbenzimidazole + 45.354 Water + 41.2491 hydrogenphosphate + 0.1849 Diphosphate in the cytosol. bio1, no gene assigned.
- proton + Nicotinamide adenine dinucleotide - reduced + Riboflavin => Nicotinamide adenine dinucleotide + Reduced riboflavin in the cytosol. flavin reductase (NAD) (EC 1.5.1.36, 1.5.1.41), encoded by SMU108_RS05775.
- Reduced ferredoxin + Nicotinamide adenine dinucleotide phosphate <=> Oxidized ferredoxin + proton + Nicotinamide adenine dinucleotide phosphate - reduced in the cytosol. ferredoxin oxidoreductase (EC 1.18.1.2), encoded by WP_002269310.1.
- proton + Menaquinone 8 + Nicotinamide adenine dinucleotide - reduced => Menaquinol 8 + Nicotinamide adenine dinucleotide in the cytosol. NADH dehydrogenase (menaquinone-8 & 0 protons) (EC 1.6.5.3), encoded by WP_002269630.1.
- proton + Nicotinamide adenine dinucleotide - reduced + Ubiquinone-8 => Nicotinamide adenine dinucleotide + Ubiquinol-8 in the cytosol. NADH dehydrogenase (ubiquinone-8 ) (EC 1.6.5.3), encoded by WP_002269630.1.
- 4.5 proton [cytosol] + Nicotinamide adenine dinucleotide - reduced [cytosol] + Ubiquinone-8 [cytosol] => 3.5 proton [extracellular space] + Nicotinamide adenine dinucleotide [cytosol] + Ubiquinol-8 [cytosol]. NADH dehydrogenase (ubiquinone-8 & 3.5 protons) (EC 1.6.5.3), encoded by WP_002268749.1.
- 3 proton [cytosol] + Menaquinone 8 [cytosol] + Nicotinamide adenine dinucleotide - reduced [cytosol] => 2 proton [extracellular space] + Menaquinol 8 [cytosol] + Nicotinamide adenine dinucleotide [cytosol]. NADH dehydrogenase (menaquinone-8 & 2 protons) (EC 1.6.5.3), encoded by WP_002268749.1.
- 2-Demethylmenaquinone 8 [cytosol] + 3.8 proton [cytosol] + Nicotinamide adenine dinucleotide - reduced [cytosol] => 2-Demethylmenaquinol 8 [cytosol] + 2.8 proton [extracellular space] + Nicotinamide adenine dinucleotide [cytosol]. NADH dehydrogenase (demethylmenaquinone-8 & 2.8 protons) (EC 1.6.5.3), encoded by WP_002268749.1.
- 2-Demethylmenaquinone 8 + proton + Nicotinamide adenine dinucleotide - reduced => 2-Demethylmenaquinol 8 + Nicotinamide adenine dinucleotide in the cytosol. NADH dehydrogenase (demethylmenaquinone-8 & 0 protons) (EC 1.6.5.3), encoded by WP_002269630.1.

Genes: SMU108_RS07165, I6L88_RS02085, SMU108_RS07185, SMU108_RS07180, SMU108_RS07170, SMU108_RS07175, SMU108_RS07915, SMU108_RS07910, SMU108_RS03165, SMU108_RS05775, WP_002269310.1, WP_002269630.1, WP_002268749.1